One subsystem of Campylobacter jejuni subsp. jejuni NCTC 11168 (ModelSEED/ProjectNotebooks), a genome-scale metabolic model of Campylobacter jejuni subsp. jejuni NCTC 11168 = ATCC 700819: 3 reactions and 3 genes.
The model file names no subsystems; reactions are grouped by the subsystem or pathway that their identifiers have in BiGG, VMH, KEGG or MetaCyc, so a group may be only a fragment of its pathway.

1. D-Fructose 1-phosphate D-glyceraldehyde-3-phosphate-lyase, EC 4.1.2.13
   D-fructose-1-phosphate ⇌ Glycerone-phosphate + D-Glyceraldehyde  (cytosol)
   Genes: peg_558

2. GDP-L-fucose:NADP+ 4-oxidoreductase (3,5-epimerizing), EC 1.1.1.271
   NADP + GDP-L-fucose ⇌ H+ + GDP-4-dehydro-D-rhamnose + NADPH  (cytosol)
   Genes: peg_1347

3. D-Mannose 6-phosphate 1,6-phosphomutase, EC 5.4.2.8
   D-mannose-6-phosphate ⇌ D-Mannose1-phosphate  (cytosol)
   Genes: peg_1676

Subsystem: Fructose and mannose metabolism